One subsystem of 83554.74 (emmamglass/PATHGENN), a genome-scale metabolic model of Chlamydia psittaci: 36 reactions.
The model file names no subsystems; reactions are grouped by the subsystem or pathway that their identifiers have in BiGG, VMH, KEGG or MetaCyc, so a group may be only a fragment of its pathway.

1. Pantothenate transport via diffusion
   PAN [extracellular] => PAN [cytosol]

2. Folate Transport (Plasma Membrane)
   Folate [extracellular] => Folate [cytosol]

3. manganese transport in via permease (no H+)
   Mn2+ [extracellular] => Mn2+ [cytosol]

4. phosphate transport via diffusion (extracellular to periplasm)
   Phosphate [extracellular] => Phosphate [cytosol]

5. Hypoxanthine transport (periplasm)
   HYXN [extracellular] => HYXN [cytosol]

6. L-tyrosine transport via diffusion (extracellular to periplasm)
   L-Tyrosine [extracellular] => L-Tyrosine [cytosol]

7. L-cysteine transport via diffusion (extracellular to periplasm)
   L-Cysteine [extracellular] => L-Cysteine [cytosol]

8. L-leucine transport via diffusion (extracellular to periplasm)
   L-Leucine [extracellular] => L-Leucine [cytosol]

9. L-threonine transport via diffusion (extracellular to periplasm)
   L-Threonine [extracellular] => L-Threonine [cytosol]

10. magnesium transport in/out via permease (no H+), EC 1.A.35.-.-
   Mg [extracellular] => Mg [cytosol]

11. Biotin Transport (Plasma Membrane)
   BIOT [extracellular] => BIOT [cytosol]

12. tryptophan uptake
   L-Tryptophan [extracellular] => L-Tryptophan [cytosol]

13. L-methionine transport via diffusion (extracellular to periplasm)
   L-Methionine [extracellular] => L-Methionine [cytosol]

14. Nicotinamide Transport
   Nicotinamide [extracellular] => Nicotinamide [cytosol]

15. L-arginine transport via diffusion (extracellular to periplasm)
   L-Arginine [extracellular] => L-Arginine [cytosol]

16. cytosine transport via diffusion (extracellular to periplasm)
   Cytosine [extracellular] => Cytosine [cytosol]

17. Trans-Rxnbwi-115362.Ce.Maizeexp.Val_Val
   L-Valine [extracellular] => L-Valine [cytosol]

18. chloride (Cl-1) transport via diffusion (extracellular to periplasm)
   Cl- [extracellular] => Cl- [cytosol]

19. L-lysine transport via diffusion (extracellular to periplasm)
   L-Lysine [extracellular] => L-Lysine [cytosol]

20. Trans-Rxnavi-26433.Ce.Brachyexp.2-Deoxyribose_2-Deoxyribose
   Thyminose [extracellular] => Thyminose [cytosol]

21. Potassium uptake, EC 1.A.1.-.-
   K+ [extracellular] => K+ [cytosol]

22. Vitamin B6 Transport (Plasma Membrane)
   Pyridoxol [extracellular] => Pyridoxol [cytosol]

23. L-histidine transport via diffusion (extracellular to periplasm)
   L-Histidine [extracellular] => L-Histidine [cytosol]

24. calcium (Ca+2) transport via diffusion (extracellular to periplasm)
   Ca2+ [extracellular] => Ca2+ [cytosol]

25. L-isoleucine transport via diffusion (extracellular to periplasm)
   L-Isoleucine [extracellular] => L-Isoleucine [cytosol]

26. Pantothenate sodium symporter (periplasm)
   Na+ [extracellular] + PAN [extracellular] => PAN [cytosol] + Na+ [cytosol]

27. L-serine transport via diffusion (extracellular to periplasm)
   L-Serine [extracellular] => L-Serine [cytosol]

28. cobalt (Co+2) transport via diffusion (extracellular to periplasm)
   Co2+ [extracellular] => Co2+ [cytosol]

29. Riboflavin permease
   Riboflavin [extracellular] => Riboflavin [cytosol]

30. -
   L-Glutamate [extracellular] + L-Proline [extracellular] => L-Glutamate [cytosol] + L-Proline [cytosol]

31. L-phenylalanine transport via diffusion (extracellular to periplasm)
   L-Phenylalanine [extracellular] => L-Phenylalanine [cytosol]

32. Trans-Rxnbwi-115362.Ce.Maizeexp.Gly_Gly
   Glycine [extracellular] => Glycine [cytosol]

33. Trans-Rxnbwi-115362.Ce.Maizeexp.Asn_Asn
   L-Asparagine [extracellular] => L-Asparagine [cytosol]

34. D-Glucose Transport Via Pep:Pyr Pts
   D-Glucose [extracellular] + Phosphoenolpyruvate [cytosol] => Pyruvate [cytosol] + D-glucose-6-phosphate [cytosol]

35. aspartate-glutamate peroxisomal shuttle
   L-Glutamate [extracellular] + L-Aspartate [extracellular] => L-Glutamate [cytosol] + L-Aspartate [cytosol]

36. L-glutamine transport via diffusion (extracellular to periplasm)
   L-Glutamine [extracellular] => L-Glutamine [cytosol]

Subsystem: Transport